One subsystem of iMF721_SMBL3FBC2 (mdziurzynski/tac125-metabolic-model), a genome-scale metabolic model of an organism or community that the file does not name: 4 reactions and 3 genes.
The model file names no subsystems; reactions are grouped by the subsystem or pathway that their identifiers have in BiGG, VMH, KEGG or MetaCyc, so a group may be only a fragment of its pathway.

1. 3-Oxopropanoate:NAD+ oxidoreductase (decarboxylating,, EC 1.2.1.18
   NAD + CoA + 3-Oxopropanoate <-> NADH + CO2 + Acetyl-CoA  (cytosol)
   Genes: PSHA_RS07165

2. 3-Oxopropanoate:NADP+ oxidoreductase (decarboxylating,, EC 1.2.1.18
   NADP + CoA + 3-Oxopropanoate <-> NADPH + CO2 + Acetyl-CoA  (cytosol)
   Genes: PSHA_RS07165

3. L-Aspartate 1-carboxy-lyase, EC 4.1.1.11, 4.1.1.15
   L-Aspartate + H+ <-> CO2 + beta-Alanine  (cytosol)
   Genes: GapFill

4. (R)-Pantoate:beta-alanine ligase (AMP-forming), EC 6.3.2.1
   ATP + beta-Alanine + Pantoate -> PPi + AMP + PAN  (cytosol)
   Genes: PSHA_RS02950

Subsystem: beta-Alanine metabolism